Lipoic acid metabolism in an organism or community that the file does not name
Subsystem of tarmodel_spmobe4 (hongzhonglu/AlphaGEM), a genome-scale metabolic model of an organism or community that the file does not name. It holds 6 reactions and 3 genes.

1. Putative lipoate-protein ligase A (EC 6.3.1.20) (Altered inheritance rate of mitochondria protein 22)
   ATP + H+ + (R)-Lipoate -> diphosphate + Lipoyl-AMP  (cytosol)
   Genes: O13629
   KEGG R07770; MetaNetX MNXR101081
   Note: added after new annotation (PR #142)

2. [lipoyl-carrier protein]-L-lysine:lipoate ligase (AMP-forming), EC 6.3.1.20
   ATP + (R)-Lipoate + Apoprotein -> AMP + diphosphate + Protein N6-(lipoyl)lysine  (cytosol)
   Genes: O13629
   KEGG R11143; MetaNetX MNXR114442
   Note: added after new annotation (PR #142)

3. octanoyl-[acp]:protein N6-octanoyltransferase, EC 2.3.1.181
   octanoyl-ACP + Apoprotein <-> ACP1 + Protein N6-(octanoyl)lysine  (mitochondrion)
   Genes: O36017
   KEGG R07766; MetaNetX MNXR111354
   Note: added after new annotation (PR #142)

4. lipoyl-[acp]:protein N6-lipoyltransferase, EC 2.3.1.181
   Apoprotein + Lipoyl-[acp] <-> ACP1 + Protein N6-(lipoyl)lysine  (mitochondrion)
   Genes: O36017
   KEGG R07769; MetaNetX MNXR111357
   Note: added after new annotation (PR #142)

5. protein N6-(octanoyl)lysine:sulfur sulfurtransferase, EC 2.8.1.8
   2 S-adenosyl-L-methionine + Protein N6-(octanoyl)lysine + 2 Sulfur donor <-> 2 L-methionine + Protein N6-(lipoyl)lysine + 2 5'-Deoxyadenosine  (mitochondrion)
   Genes: O13642
   KEGG R07767; MetaNetX MNXR111355
   Note: added after new annotation (PR #142)

6. octanoyl-[acp]:sulfur sulfurtransferase, EC 2.8.1.8
   octanoyl-ACP + 2 S-adenosyl-L-methionine + 2 Sulfur donor <-> 2 L-methionine + Lipoyl-[acp] + 2 5'-Deoxyadenosine  (mitochondrion)
   Genes: O13642
   KEGG R07768; MetaNetX MNXR111356
   Note: added after new annotation (PR #142)